Cardiolipin Biosynthesis CL(22:5(7Z,10Z,13Z,16Z,19Z)/20:5(5Z,8Z,11Z,14Z,17Z)/18:2(9Z,12Z)/14:0) (SMP0338421)

Organism: Mus musculus
Category: Metabolite Pathway / Metabolic

Summary
Cardiolipin (CL) is an important component of the inner mitochondrial membrane where it constitutes about 20% of the total lipid composition. It is essential for the optimal function of numerous enzymes that are involved in mitochondrial energy metabolism (Wikipedia). Cardiolipin biosynthesis occurs mainly in the mitochondria, but there also exists an alternative synthesis route for CDP-diacylglycerol that takes place in the endoplasmic reticulum. This second route may supplement this pathway. All membrane-localized enzymes are coloured dark green in the image. First, dihydroxyacetone phosphate (or glycerone phosphate) from glycolysis is used by the cytosolic enzyme glycerol-3-phosphate dehydrogenase [NAD(+)] to synthesize sn-glycerol 3-phosphate. Second, the mitochondrial outer membrane enzyme glycerol-3-phosphate acyltransferase esterifies an acyl-group to the sn-1 position of sn-glycerol 3-phosphate to form 1-acyl-sn-glycerol 3-phosphate (lysophosphatidic acid or LPA). Third, the enzyme 1-acyl-sn-glycerol-3-phosphate acyltransferase converts LPA into phosphatidic acid (PA or 1,2-diacyl-sn-glycerol 3-phosphate) by esterifying an acyl-group to the sn-2 position of the glycerol backbone. PA is then transferred to the inner mitochondrial membrane to continue cardiolipin synthesis. Fourth, magnesium-dependent phosphatidate cytidylyltransferase catalyzes the conversion of PA into CDP-diacylglycerol. Fifth, CDP-diacylglycerol--glycerol-3-phosphate 3-phosphatidyltransferase synthesizes phosphatidylglycerophosphate (PGP). Sixth, phosphatidylglycerophosphatase and protein-tyrosine phosphatase dephosphorylates PGP to form phosphatidylglycerol (PG). Last, cardiolipin synthase catalyzes the synthesis of cardiolipin by transferring a phosphatidyl group from a second CDP-diacylglycerol to PG. It requires a divalent metal cation cofactor.

References
PMID 3027100, PMID 3755721, PMID 3015943, PMID 1721057, PMID 16682971, PMID 16141072